KBase model GCF_001543175.1: Phenylalanine, tyrosine and tryptophan biosynthesis
Organism: Aerococcus urinae
15 reactions and 7 genes.
The model file names no subsystems; reactions are grouped by the subsystem or pathway that their identifiers have in BiGG, VMH, KEGG or MetaCyc, so a group may be only a fragment of its pathway.

- NADP + Shikimate <-> NADPH + H+ + 3-Dehydroshikimate in the cytosol. Shikimate:NADP+ 3-oxidoreductase (EC 1.1.1.25, 1.1.1.282), encoded by aroE [AWM73_RS08055].
- 3-Dehydroshikimate -> H2O + Protocatechuate in the cytosol. 3-Dehydroshikimate hydro-lyase (EC 4.2.1.118), no gene assigned.
- Anthranilate + PRPP -> PPi + H+ + N-5-phosphoribosyl-anthranilate in the cytosol. N-(5-Phospho-D-ribosyl)anthranilate:pyrophosphate phosphoribosyl-transferase (EC 2.4.2.18), encoded by trpD [AWM73_RS00635].
- N-5-phosphoribosyl-anthranilate <-> 1-(2-carboxyphenylamino)-1-deoxyribulose 5-phosphate in the cytosol. N-(5-Phospho-beta-D-ribosyl)anthranilate ketol-isomerase (EC 5.3.1.24), encoded by AWM73_RS00625.
- H+ + 1-(2-carboxyphenylamino)-1-deoxyribulose 5-phosphate -> H2O + CO2 + Indoleglycerol phosphate in the cytosol. 1-(2-Carboxyphenylamino)-1-deoxy-D-ribulose-5-phosphate carboxy-lyase(cyclizing) (EC 4.1.1.48), encoded by trpC [AWM73_RS00630].
- Indoleglycerol phosphate <-> Glyceraldehyde3-phosphate + indol in the cytosol. (1S,2R)-1-C-(indol-3-yl)glycerol 3-phosphate D-glyceraldehyde-3-phosphate-lyase (EC 4.1.2.8, 4.2.1.20), encoded by trpB [AWM73_RS08975] and trpA [AWM73_RS00615] and trpB [AWM73_RS00620].
- L-Serine + indol -> H2O + L-Tryptophan in the cytosol. L-serine hydro-lyase (adding indole; L-tryptophan-forming) (EC 4.2.1.122, 4.2.1.20), encoded by trpB [AWM73_RS08975] and trpA [AWM73_RS00615] and trpB [AWM73_RS00620].
- ATP + Shikimate -> ADP + H+ + 3-phosphoshikimate in the cytosol. ATP:shikimate 3-phosphotransferase (EC 2.7.1.71), no gene assigned.
- Phosphoenolpyruvate + 3-phosphoshikimate -> Phosphate + 5-O--1-Carboxyvinyl-3-phosphoshikimate in the cytosol. Phosphoenolpyruvate:3-phosphoshikimate 5-O-(1-carboxyvinyl)-transferase (EC 2.5.1.19), no gene assigned.
- 5-O--1-Carboxyvinyl-3-phosphoshikimate -> Phosphate + Chorismate in the cytosol. 5-O-(1-Carboxyvinyl)-3-phosphoshikimate phosphate-lyase (chorismate-forming) (EC 4.2.3.5), no gene assigned.
- Chorismate -> Prephenate in the cytosol. Chorismate pyruvatemutase (EC 5.4.99.5), no gene assigned.
- H+ + Prephenate -> H2O + CO2 + Phenylpyruvate in the cytosol. prephenate hydro-lyase (decarboxylating; phenylpyruvate-forming) (EC 4.2.1.51, 4.2.1.91), no gene assigned.
- H2O + Phosphoenolpyruvate + D-Erythrose4-phosphate -> Phosphate + DAHP in the cytosol. Phosphoenolpyruvate:D-erythrose-4-phosphate C-(1-carboxyvinyl)transferase (phosphate hydrolysing, 2-carboxy-2-oxoethyl-forming) (EC 2.5.1.54, 4.1.2.15), no gene assigned.
- DAHP -> Phosphate + 5-Dehydroquinate in the cytosol. 2-Dehydro-3-deoxy-D-arabino-heptonate 7-phosphate phosphate-lyase (cyclyzing) (EC 4.2.3.4), no gene assigned.
- 5-Dehydroquinate -> H2O + 3-Dehydroshikimate in the cytosol. 3-Dehydroquinate hydro-lyase (EC 4.2.1.10), encoded by aroD [AWM73_RS08045].